AGORA2 Pseudomonas putida HB3267: ROS detoxification
Organism: Pseudomonas putida HB3267
3 reactions and 10 genes.
Reactions are grouped by the subsystem they have in other AGORA2 strains.

reaction | equation | compartment | EC | gene rule | PMID
Superoxide Dismutase | 2 H+ + 2 superoxide => Hydrogen peroxide + O2 | cytoplasm | 1.15.1.1 | B479_RS05115 or B479_RS21835 | -
hydrogen peroxide reductase (thioredoxin) | Hydrogen peroxide + Reduced thioredoxin => 2 H2O + Oxidized thioredoxin | cytoplasm | 1.11.1.7 | B479_RS24965 or B479_RS25765 or B479_RS18155 or B479_RS06865 | -
Hydrogen-Peroxide:Hydrogen-Peroxide Oxidoreductase Ec:1.11.1.6 | 2 Hydrogen peroxide => 2 H2O + O2 | cytoplasm | 1.11.1.6 | B479_RS12495 or B479_RS02920 or B479_RS00880 or B479_RS15825 | -